Pathway: Histidine metabolism - Pseudomonas sp. SXM-1
KEGG pathway pssx00340
Organism: Pseudomonas sp. SXM-1 (Prokaryotes > Bacteria > other Gammaproteobacteria > Pseudomonas)
The steps and any description are KEGG's general ones. This genome's genes are matched to them by orthology.
Only part of this genome's gene assignments is listed here.
Class: Metabolism > Amino acid metabolism

Histidine biosynthesis, PRPP => histidine (module M00026, complete in this genome):
1) 5-Phospho-alpha-D-ribose 1-diphosphate <=> 1-(5-Phospho-D-ribosyl)-ATP. 1-(5-Phospho-D-ribosyl)-ATP + Diphosphate <=> ATP + 5-Phospho-alpha-D-ribose 1-diphosphate (R01071, EC 2.4.2.17). Catalysed by ATP phosphoribosyltransferase: DCC84_28735.
2) 1-(5-Phospho-D-ribosyl)-ATP => Phosphoribosyl-AMP. Reaction R04035.
3) Phosphoribosyl-AMP => 5-(5-Phospho-D-ribosylaminoformimino)-1-(5-phosphoribosyl)-imidazole-4-carboxamide. Phosphoribosyl-AMP + H2O <=> 5-(5-Phospho-D-ribosylaminoformimino)-1-(5-phosphoribosyl)-imidazole-4-carboxamide (R04037, EC 3.5.4.19). Catalysed by phosphoribosyl-AMP cyclohydrolase: hisI (DCC84_02065), hisI (DCC84_33620).
4) 5-(5-Phospho-D-ribosylaminoformimino)-1-(5-phosphoribosyl)-imidazole-4-carboxamide => N-(5'-Phospho-D-1'-ribulosylformimino)-5-amino-1-(5''-phospho-D-ribosyl)-4-imidazolecarboxamide. Reaction R04640.
5) N-(5'-Phospho-D-1'-ribulosylformimino)-5-amino-1-(5''-phospho-D-ribosyl)-4-imidazolecarboxamide => D-erythro-1-(Imidazol-4-yl)glycerol 3-phosphate. N-(5'-Phospho-D-1'-ribulosylformimino)-5-amino-1-(5''-phospho-D-ribosyl)-4-imidazolecarboxamide + L-Glutamine <=> D-erythro-1-(Imidazol-4-yl)glycerol 3-phosphate + 1-(5'-Phosphoribosyl)-5-amino-4-imidazolecarboxamide + L-Glutamate (R04558, EC 4.3.2.10). Catalysed by imidazole glycerol-phosphate synthase subunit HisF: hisF (DCC84_01765); imidazole glycerol-phosphate synthase subunit HisH: hisH (DCC84_01750).
6) D-erythro-1-(Imidazol-4-yl)glycerol 3-phosphate => 3-(Imidazol-4-yl)-2-oxopropyl phosphate. Reaction R03457.
7) 3-(Imidazol-4-yl)-2-oxopropyl phosphate <=> L-Histidinol phosphate. L-Histidinol phosphate + 2-Oxoglutarate <=> 3-(Imidazol-4-yl)-2-oxopropyl phosphate + L-Glutamate (R03243, EC 2.6.1.9). Catalysed by histidinol-phosphate aminotransferase: DCC84_28725.
8) L-Histidinol phosphate => L-Histidinol. Reaction R03013.
9) L-Histidinol => L-Histidinal. L-Histidinol + NAD+ <=> L-Histidinal + NADH + H+ (R03012, EC 1.1.1.23). Catalysed by histidinol dehydrogenase: hisD (DCC84_28730).
10) L-Histidinal => L-Histidine. L-Histidinal + H2O + NAD+ <=> L-Histidine + NADH + H+ (R01163, EC 1.1.1.23). Catalysed by histidinol dehydrogenase: hisD.

Further reactions:
* Urocanate => 4-Imidazolone-5-propanoate. 4-Imidazolone-5-propanoate <=> Urocanate + H2O (R02914, EC 4.2.1.49). Catalysed by urocanate hydratase: hutU (DCC84_01925), hutU (DCC84_22735).
* N-Formyl-L-glutamate => L-Glutamate. N-Formyl-L-glutamate + H2O <=> Formate + L-Glutamate (R00525, EC 3.5.1.68). Catalysed by N-formylglutamate deformylase: hutG (DCC84_01970).
* L-Glutamate + L-Cysteine => gamma-L-Glutamyl-L-cysteine. ATP + L-Glutamate + L-Cysteine <=> ADP + Orthophosphate + gamma-L-Glutamyl-L-cysteine (R00894, EC 6.3.2.2). Catalysed by glutamate---cysteine ligase: DCC84_01245.
* N-Methylhistamine => Methylimidazole acetaldehyde. N-Methylhistamine + H2O + Oxygen <=> Methylimidazole acetaldehyde + Ammonia + Hydrogen peroxide (R04674, EC 1.4.3.4). Catalysed by monoamine oxidase: DCC84_14425.

Modules complete in this genome:
* Histidine biosynthesis, PRPP => histidine (M00026)
* Histidine degradation, histidine => N-formiminoglutamate => glutamate (M00045)
